iCbes, Genome-scale metabolic model of Cladicellulosiruptor bescii (zhanglab/GEM-iCbes): genome-scale metabolic model of an organism or community that the file does not name
File 703598c_BDO.sbml in the GitHub repository zhanglab/GEM-iCbes.

The model has 768 reactions, 800 metabolites and 611 genes. Metabolites by compartment: cytosol 708, extracellular space 92.

Subsystems (reactions, genes):
- "Transmembrane": 74, 116
- Reactions with no subsystem: 65, 62
- Exchange and demand reactions: 53, 0
- "Purine metabolism": 44, 28
- "Sugar metabolism": 43, 62
- "Pyrimidine metabolism": 34, 23
- "Aminoacyl-tRNA biosynthesis": 24, 23
- "Cysteine and methionine metabolism": 21, 17
- "Folate biosynthesis": 21, 17
- "Phenylalanine, tyrosine and tryptophan biosynthesis": 19, 18
- "Valine, leucine and isoleucine biosynthesis": 18, 10
- "Glycolysis / Gluconeogenesis": 17, 24
- "Pentose and glucuronate interconversions": 16, 17
- "Fatty acid biosynthesis": 13, 10
- "Galactose metabolism": 13, 8
- "Glycine, serine and threonine metabolism": 12, 15
- "Fructose and mannose metabolism": 12, 11
- "Terpenoid backbone biosynthesis": 12, 8
- "Porphyrin and chlorophyll metabolism": 11, 8
- "Nicotinate and nicotinamide metabolism": 11, 9
- "Amino sugar and nucleotide sugar metabolism": 11, 12
- "Biomass": 10, 0
- "Arginine and proline metabolism": 10, 7
- "Pantothenate and CoA biosynthesis": 10, 7
- "Pentose phosphate pathway": 10, 12
- "Cell Envelope Biosynthesis": 9, 3
- "Riboflavin metabolism": 9, 5
- "Arginine biosynthesis": 9, 9
- "One carbon pool by folate": 9, 6
- "Peptidoglycan biosynthesis": 8, 7
- "Thiamine metabolism": 8, 6
- "Histidine metabolism": 8, 7
- "Drug metabolism - other enzymes": 8, 6
- "Citrate cycle (TCA cycle)": 7, 7
- "Lysine biosynthesis": 7, 7
- "Valine, leucine and isoleucine degradation": 7, 5
- "Alanine, aspartate and glutamate metabolism": 6, 18
- "Starch and sucrose metabolism": 6, 7
- "Pyruvate metabolism": 5, 3
- "Glycerophospholipid metabolism": 5, 3
- "Vitamin B6 metabolism": 5, 5
- "Queuosine biosynthesis": 4, 2
- "D-Glutamine and D-glutamate metabolism": 4, 4
- "Biotin metabolism": 4, 4
- "Streptomycin biosynthesis": 4, 4
- "Selenocompound metabolism": 4, 6
- "Glycerolipid metabolism": 3, 6
- "Monobactam biosynthesis": 3, 2
- "Branch chain amino acid metabolism": 3, 3
- "Transmembrane, Energy metabolism": 2, 14
- "Energy metabolism": 2, 7
- "D-Alanine metabolism": 2, 2
- "beta-Alanine metabolism": 2, 2
- "Phenylalanine metabolism": 2, 5
- "Propanoate metabolism": 2, 2
- "Carbon fixation in photosynthetic organisms": 2, 4
- "Fatty acid degradation": 2, 1
- "Cyanoamino acid metabolism": 2, 1
- "Methane metabolism": 2, 2
- "Thiamine biosynthesis": 2, 7
- "Ionization": 2, 0
- "Nitrogen metabolism": 1, 2
- "Ubiquinone and other terpenoid-quinone biosynthesis": 1, 1
- "Biosynthesis of amino acids": 1, 1
- "Glycerophospholipid metabolism / Cell Envelope Biosynthesis": 1, 0
- "Butanoate metabolism": 1, 1
- "Aminobenzoate degradation": 1, 1
- "One carbon pool by folate: 1, 1
- Aminoacyl-tRNA biosynthesis": 1, 1
- "Phenylpropanoid biosynthesis": 1, 1
- "Thiamine metabolism,Terpenoid backbone biosynthesis": 1, 1
- "Biosynthesis of ansamycins": 1, 3
- "Flavone and flavonol biosynthesis": 1, 1
- "Glutathione metabolism": 1, 1
- "Sulfur metabolism": 1, 2
- "Inositol phosphate metabolism": 1, 1
- "2-Oxocarboxylic acid metabolism": 1, 2

Biomass reaction Biomass 1gDW: 0.066 Carbohydrate + 0.2242 cell wall + 0.009 DNA + 0.178 Lipids + 0.0304 Lipoteichoic acid + 0.274 Protein + 0.077 RNA + 0.036 Trace elements => Biomass